Fatty Acid Degradation in Prevotella bivia DNF00320
Subsystem of Prevotella_bivia_DNF00320_RAST_fbamodel_SEED_model (opencobra/COBRA.papers), a genome-scale metabolic model of Prevotella bivia DNF00320. It holds 3 reactions and 1 gene.
The model file names no subsystems; reactions are grouped by the subsystem or pathway that their identifiers have in BiGG, VMH, KEGG or MetaCyc, so a group may be only a fragment of its pathway.

reaction | equation | compartment | EC | gene rule | PMID
Octanoyl-CoA:oxygen 2-oxidoreductase | FAD + H+ + Octanoyl-CoA <=> FADH2 + (2E)-Octenoyl-CoA | cytosol_0 | 1.3.3.6, 1.3.99.-, 1.3.99.13 | Prevotella_bivia_DNF00320.RAST.CDS.939 | -
Decanoyl-CoA:(acceptor) 2,3-oxidoreductase | FAD + H+ + Decanoyl-CoA <=> FADH2 + (2E)-Decenoyl-CoA | cytosol_0 | 1.3.3.6, 1.3.99.-, 1.3.99.13 | Prevotella_bivia_DNF00320.RAST.CDS.939 | -
Palmitoyl-CoA:oxygen 2-oxidoreductase | FAD + H+ + Palmitoyl-CoA <=> FADH2 + (2E)-Hexadecenoyl-CoA | cytosol_0 | 1.3.3.6, 1.3.8.9, 1.3.99.- | Prevotella_bivia_DNF00320.RAST.CDS.939 | -